One subsystem of SRR9275361.asm1 (Gibbons-Lab/2021_microbiome_course_data), a genome-scale metabolic model of an organism or community that the file does not name: 78 reactions and 1 gene.
The model file names no subsystems; reactions are grouped by the subsystem or pathway that their identifiers have in BiGG, VMH, KEGG or MetaCyc, so a group may be only a fragment of its pathway.

1. 4-aminobutyrate transport via diffusion (extracellular to periplasm)
   4-Aminobutanoate [extracellular space] <=> 4-Aminobutanoate [periplasm]

2. N-Acetyl-D-glucosamine transport via diffusion (extracellular to periplasm)
   N-Acetyl-D-glucosamine [extracellular space] <=> N-Acetyl-D-glucosamine [periplasm]

3. Adenine transport via diffusion (extracellular to periplasm)
   Adenine [extracellular space] <=> Adenine [periplasm]

4. AEP transport via diffusion extracellular to periplasm
   2-Aminoethylphosphonate [extracellular space] <=> 2-Aminoethylphosphonate [periplasm]

5. Alpha-ketoglutarate transport via diffusion (extracellular to periplasm)
   2-Oxoglutarate [extracellular space] <=> 2-Oxoglutarate [periplasm]

6. L-alanine transport via diffusion (extracellular to periplasm)
   L-Alanine [extracellular space] <=> L-Alanine [periplasm]

7. GlcNAc-anhMurNAc transport via diffusion (extracellular to periplasm)
   N-Acetyl-D-glucosamine(anhydrous)N-Acetylmuramic acid [extracellular space] <=> N-Acetyl-D-glucosamine(anhydrous)N-Acetylmuramic acid [periplasm]

8. Arbutin transport via diffusion (extracellular to periplasm)
   Arbutin [extracellular space] => Arbutin [periplasm]

9. L-arabinose transport via diffusion (extracellular to periplasm)
   L-Arabinose [extracellular space] <=> L-Arabinose [periplasm]

10. L-arginine transport via diffusion (extracellular to periplasm)
   L-Arginine [extracellular space] <=> L-Arginine [periplasm]

11. L-asparagine transport via diffusion (extracellular to periplasm)
   L-Asparagine [extracellular space] <=> L-Asparagine [periplasm]

12. Arsenite transport via diffusion (extracellular to periplasm)
   Arsenite [extracellular space] <=> Arsenite [periplasm]

13. L-aspartate transport via diffusion (extracellular to periplasm)
   L-Aspartate [extracellular space] <=> L-Aspartate [periplasm]

14. Beta-alanine transport via diffusion (extracellular to periplasm)
   Beta-Alanine [extracellular space] <=> Beta-Alanine [periplasm]

15. Cadmium (Cd+2) transport via diffusion (extracellular to periplasm)
   Cadmium [extracellular space] <=> Cadmium [periplasm]

16. Choline transport via diffusion (extracellular to periplasm)
   Choline [extracellular space] <=> Choline [periplasm]

17. Chitobiose transport via diffusion (extracellular to periplasm)
   N,N'-diacetylchitobiose [extracellular space] <=> N,N'-diacetylchitobiose [periplasm]

18. Citrate transport via diffusion (extracellular to periplasm)
   Citrate [extracellular space] <=> Citrate [periplasm]

19. Cellobiose transport transport via diffusion extracellular to periplasm
   Cellobiose [extracellular space] <=> Cellobiose [periplasm]

20. Chloride (Cl-1) transport via diffusion (extracellular to periplasm)
   Chloride [extracellular space] <=> Chloride [periplasm]

21. Chloramphenicol transport via diffusion (extracellular to periplasm)
   Chloramphenicol [extracellular space] <=> Chloramphenicol [periplasm]

22. CO2 transport via diffusion (extracellular to periplasm)
   CO2 [extracellular space] <=> CO2 [periplasm]
   Genes: none (spontaneous)

23. L-carnitine transport via diffusion (extracellular to periplasm)
   L-Carnitine [extracellular space] <=> L-Carnitine [periplasm]

24. 1,5-Diaminopentane transport via diffusion (extracellular to periplasm)
   1,5-Diaminopentane [extracellular space] <=> 1,5-Diaminopentane [periplasm]

25. Decanoate transport via diffusion (extracellular to periplasm)
   Decanoate (n-C10:0) [extracellular space] <=> Decanoate (n-C10:0) [periplasm]

26. D-serine transport via diffusion (extracellular to periplasm)
   D-Serine [extracellular space] <=> D-Serine [periplasm]

27. Ethanolamine transport via diffusion (extracellular)
   Ethanolamine [extracellular space] <=> Ethanolamine [periplasm]

28. Iron (II) transport via diffusion (extracellular to periplasm)
   Fe2+ [extracellular space] <=> Fe2+ [periplasm]

29. Iron (III) transport via diffusion (extracellular to periplasm)
   Iron (Fe3+) [extracellular space] <=> Iron (Fe3+) [periplasm]

30. Glycero-3-phosphocholine transport via diffusion (extracellular to periplasm)
   Sn-Glycero-3-phosphocholine [extracellular space] <=> Sn-Glycero-3-phosphocholine [periplasm]

31. Glycero-3-phosphoethanolamine transport via diffusion (extracellular to periplasm)
   Sn-Glycero-3-phosphoethanolamine [extracellular space] <=> Sn-Glycero-3-phosphoethanolamine [periplasm]

32. Glycero-3-phospho-1-inositol transport via diffusion (extracellular to periplasm)
   Sn-Glycero-3-phospho-1-inositol [extracellular space] <=> Sn-Glycero-3-phospho-1-inositol [periplasm]

33. Glycerophosphserine transport via diffusion (extracellular to periplasm)
   Glycerophosphoserine [extracellular space] <=> Glycerophosphoserine [periplasm]

34. D-galactose transport via diffusion (extracellular to periplasm)
   D-Galactose [extracellular space] <=> D-Galactose [periplasm]

35. L-glutamine transport via diffusion (extracellular to periplasm)
   L-Glutamine [extracellular space] <=> L-Glutamine [periplasm]

36. Glycine betaine transport via diffusion (extracellular to periplasm)
   Glycine betaine [extracellular space] <=> Glycine betaine [periplasm]

37. H2O transport via diffusion (extracellular to periplasm)
   H2O [extracellular space] <=> H2O [periplasm]
   Genes: none (spontaneous)

38. L-histidine transport via diffusion (extracellular to periplasm)
   L-Histidine [extracellular space] <=> L-Histidine [periplasm]

39. Hexanoate transport via diffusion (extracellular to periplasm)
   Hexanoate (n-C6:0) [extracellular space] <=> Hexanoate (n-C6:0) [periplasm]

40. Citrate transport via diffusion extracellular to periplasm
   Isocitrate [extracellular space] <=> Isocitrate [periplasm]

41. L-alanyl-L-glutamate transport via diffusion (extracellular to periplasm)
   L-alanine-L-glutamate [extracellular space] <=> L-alanine-L-glutamate [periplasm]

42. Lactose transport via diffusion (extracellular to periplasm)
   Lactose [extracellular space] <=> Lactose [periplasm]

43. L-lysine transport via diffusion (extracellular to periplasm)
   L-Lysine [extracellular space] <=> L-Lysine [periplasm]

44. D-mannose transport via diffusion (extracellular to periplasm)
   D-Mannose [extracellular space] <=> D-Mannose [periplasm]

45. Methanol transport via diffusion (extracellular to periplasm)
   Methanol [extracellular space] <=> Methanol [periplasm]
   Genes: none (spontaneous)

46. D-methionine transport via diffusion (extracellular to periplasm)
   D-Methionine [extracellular space] <=> D-Methionine [periplasm]

47. Magnesium (Mg+2) transport via diffusion (extracellular to periplasm)
   Magnesium [extracellular space] <=> Magnesium [periplasm]

48. S-methyl-L-methionine transport via diffusion (extracellular to periplasm)
   S-Methyl-L-methionine [extracellular space] <=> S-Methyl-L-methionine [periplasm]

49. Ammonia transport via diffusion (extracellular to periplasm)
   Ammonium [extracellular space] <=> Ammonium [periplasm]
   Genes: none (spontaneous)

50. Nitrite transport via diffusion (extracellular to periplasm)
   Nitrite [extracellular space] <=> Nitrite [periplasm]

51. Nitrate transport via diffusion (extracellular to periplasm)
   Nitrate [extracellular space] <=> Nitrate [periplasm]

52. Oxygen transport via diffusion (extracellular to periplasm)
   O2 [extracellular space] <=> O2 [periplasm]
   Genes: none (spontaneous)

53. Octanoate transport via diffusion (extracellular to periplasm)
   Octanoate (n-C8:0) [extracellular space] <=> Octanoate (n-C8:0) [periplasm]

54. Ornithine transport via diffusion (extracellular to periplasm)
   Ornithine [extracellular space] <=> Ornithine [periplasm]

55. Phenethylacetaldehyde transport via diffusion (extracellular to periplasm)
   Phenylacetaldehyde [extracellular space] <=> Phenylacetaldehyde [periplasm]

56. Phenethylamine transport via diffusion (extracellular to periplasm)
   Phenethylamine [extracellular space] <=> Phenethylamine [periplasm]

57. L-phenylalanine transport via diffusion (extracellular to periplasm)
   L-Phenylalanine [extracellular space] <=> L-Phenylalanine [periplasm]

58. Propionate transport via diffusion
   Propionate (n-C3:0) [extracellular space] <=> Propionate (n-C3:0) [periplasm]

59. L-proline transport via diffusion (extracellular to periplasm)
   L-Proline [extracellular space] <=> L-Proline [periplasm]

60. Putrescine transport via diffusion (extracellular to periplasm)
   Putrescine [extracellular space] <=> Putrescine [periplasm]

61. Raffinose transport transport via diffusion extracellular to periplasm
   Raffinose [extracellular space] <=> Raffinose [periplasm]

62. Ribose transport via diffusion (extracellular to periplasm)
   D-Ribose [extracellular space] <=> D-Ribose [periplasm]

63. Selenate transport via diffusion (extracellular to periplasm)
   Selenate [extracellular space] <=> Selenate [periplasm]

64. L-serine transport via diffusion (extracellular to periplasm)
   L-Serine [extracellular space] <=> L-Serine [periplasm]

65. Shikimate transport via diffusion (extracellular to periplasm)
   Shikimate [extracellular space] <=> Shikimate [periplasm]

66. Selenite transport via diffusion (extracellular to periplasm)
   Selenite [extracellular space] <=> Selenite [periplasm]

67. Sulfite transport via diffusion (extracellular to periplasm)
   Sulfite [extracellular space] <=> Sulfite [periplasm]

68. Sulfate transport via diffusion (extracellular to periplasm)
   Sulfate [extracellular space] <=> Sulfate [periplasm]

69. Sucrose transport transport via diffusion (extracellular to periplasm)
   Sucrose [extracellular space] <=> Sucrose [periplasm]

70. Sucrose transport via permease
   Sucrose [periplasm] => Sucrose [cytosol]
   Genes: k141_19_63

71. Tetrathionate transport via diffusion extracellular to periplasm
   Tetrathionate [extracellular space] <=> Tetrathionate [periplasm]

72. Trehalose transport via diffusion (extracellular to periplasm)
   Trehalose [extracellular space] <=> Trehalose [periplasm]

73. L-tryptophan transport via diffusion (extracellular to periplasm)
   L-Tryptophan [extracellular space] <=> L-Tryptophan [periplasm]

74. L-tyrosine transport via diffusion (extracellular to periplasm)
   L-Tyrosine [extracellular space] <=> L-Tyrosine [periplasm]

75. Uric acid transport
   Urate [extracellular space] <=> Urate [periplasm]

76. Uracil transport via diffusion (extracellular to periplasm)
   Uracil [extracellular space] <=> Uracil [periplasm]

77. Xanthine transport via diffusion (extracellular to periplasm)
   Xanthine [extracellular space] <=> Xanthine [periplasm]

78. D-xylose transport via diffusion (extracellular to periplasm)
   D-Xylose [extracellular space] <=> D-Xylose [periplasm]

Subsystem: Transport, Outer Membrane Porin